Nicotinate and nicotinamide metabolism in Bacteroides caccae (metagenomic species pangenome msp_0023)
Subsystem of Gut microbiome atlas model msp_0023, a genome-scale metabolic model of Bacteroides caccae (metagenomic species pangenome msp_0023). It holds 19 reactions.
The model file names no subsystems; reactions are grouped by the subsystem or pathway that their identifiers have in BiGG, VMH, KEGG or MetaCyc, so a group may be only a fragment of its pathway.

1. NAD+ phosphohydrolase (rxn00076), EC 3.6.1.22, 3.6.1.9
   H2O + NAD -> AMP + Nicotinamide ribonucleotide  (cytosol)

2. ATP:nicotinamide-nucleotide adenylyltransferase (rxn00105), EC 2.7.7.1, 2.7.7.18
   ATP + Nicotinamide ribonucleotide <-> NAD + PPi  (cytosol)

3. Nicotinamide-D-ribonucleotide amidohydrolase (rxn01669), EC 3.5.1.42
   H2O + Nicotinamide ribonucleotide -> NH3 + Nicotinate ribonucleotide  (cytosol)

4. Nicotinate D-ribonucleotide:pyrophosphate phosphoribosyltransferase (rxn01265), EC 2.4.2.11
   PPi + Nicotinate ribonucleotide <-> H+ + PRPP + Niacin  (cytosol)

5. Nicotinate-nucleotide:pyrophosphate phosphoribosyltransferase (rxn02402), EC 2.4.2.19
   CO2 + PPi + Nicotinate ribonucleotide <-> 2 H+ + PRPP + Quinolinate  (cytosol)

6. Nicotinate D-ribonucleoside:orthophosphate ribosyltransferase (rxn01647), EC 2.4.2.1
   Phosphate + Nicotinate D-ribonucleoside <-> Niacin + Ribose 1-phosphate  (cytosol)

7. N-Ribosylnicotinamide:orthophosphate ribosyltransferase (rxn01646), EC 2.4.2.1
   Phosphate + N-Ribosylnicotinamide <-> Nicotinamide + Ribose 1-phosphate  (cytosol)

8. Nicotinamide amidohydrolase (rxn00938), EC 3.5.1.19
   H2O + Nicotinamide -> NH3 + Niacin  (cytosol)

9. ATP:nicotinamide-nucleotide adenylyltransferase (rxn02155), EC 2.7.7.1, 2.7.7.18
   ATP + Nicotinate ribonucleotide <-> PPi + Deamido-NAD  (cytosol)

10. Deamido-NAD+:L-glutamine amido-ligase (AMP-forming) (rxn00190), EC 6.3.5.1
   H2O + ATP + L-Glutamine + Deamido-NAD -> NAD + PPi + AMP + L-Glutamate  (cytosol)

11. Deamino-NAD+ nucleotidohydrolase (rxn02154), EC 3.6.1.9, 3.6.1.22
   H2O + Deamido-NAD -> AMP + Nicotinate ribonucleotide  (cytosol)

12. Nicotinate D-ribonucleotide phosphohydrolase (rxn02400), EC 3.1.3.5
   H2O + Nicotinate ribonucleotide -> Phosphate + H+ + Nicotinate D-ribonucleoside  (cytosol)

13. Nicotinamide ribonucleotide phosphohydrolase (rxn01670), EC 3.1.3.5
   H2O + Nicotinamide ribonucleotide -> Phosphate + H+ + N-Ribosylnicotinamide  (cytosol)

14. N-Ribosylnicotinamide ribohydrolase (rxn00942), EC 3.2.2.1
   H2O + N-Ribosylnicotinamide -> H+ + D-Ribose + Nicotinamide  (cytosol)

15. ATP:NAD+ 2'-phosphotransferase (rxn00077), EC 2.7.1.23
   ATP + NAD -> NADP + ADP  (cytosol)

16. L-aspartate oxidase (rxn00338), EC 1.4.3.16
   O2 + L-Aspartate -> H2O2 + H+ + Iminoaspartate  (cytosol)

17. quinolinate synthase (rxn02988), EC 2.5.1.72
   Glycerone-phosphate + Iminoaspartate -> 2 H2O + Phosphate + H+ + Quinolinate  (cytosol)

18. L-aspartate:NADP+ oxidoreductase (deaminating) (rxn05117), EC 1.4.1.21
   NADP + L-Aspartate -> NADPH + 2 H+ + Iminoaspartate  (cytosol)

19. L-aspartate:NAD+ oxidoreductase (deaminating) (rxn05119), EC 1.4.1.21
   NAD + L-Aspartate -> NADH + 2 H+ + Iminoaspartate  (cytosol)